One subsystem of AGORA2 Bradyrhizobium yuanmingense CCBAU 25021, a genome-scale metabolic model of Bradyrhizobium yuanmingense CCBAU 25021, version 2.01: 13 reactions and 10 genes.

- cellobiose + H2O -> 2 D-glucose in the cytosol. 1,4-beta-D-Glucan glucohydrolase (EC 3.2.1.21), encoded by IC68_RS30755.
- H2O + alpha-Methyl-D-glucoside <-> D-glucose + methanol in the cytosol. beta-glucosidase (methyl-alpha-D-glucoside) (EC 3.2.1.21), encoded by IC68_RS30755.
- H2O + beta-Methylglucoside <-> D-glucose + methanol in the cytosol. beta-glucosidase (EC 3.2.1.21), encoded by IC68_RS30755.
- ADP alpha-D-glucoside(2-) -> ADP + Glycogen + H+ in the cytosol. glycogen synthase (ADPGlc) (EC 2.4.1.21), encoded by IC68_RS18605 or IC68_RS15480.
- Maltose + maltotriose -> D-glucose + Maltotetraose in the cytosol. Amylomaltase (maltotriose) (EC 2.4.1.25), encoded by IC68_RS23345.
- Maltose + Maltotetraose -> D-glucose + maltopentaose in the cytosol. Amylomaltase (maltotetraose) (EC 2.4.1.25), encoded by IC68_RS23345.
- Maltose + maltopentaose -> D-glucose + Maltohexaose in the cytosol. Amylomaltase (maltopentaose) (EC 2.4.1.25), encoded by IC68_RS23345.
- Maltose + Maltohexaose -> D-glucose + maltoheptaose in the cytosol. Amylomaltase (maltohexaose) (EC 2.4.1.25), encoded by IC68_RS23345.
- H2O + Maltose -> 2 D-glucose in the cytosol. Alpha-Glucosidase (EC 3.2.1.20), encoded by IC68_RS17755.
- Trehalose <-> Maltose in the cytosol. maltose trehalose isomerase (EC 5.4.99.16), encoded by IC68_RS23355.
- H2O + alpha,alpha-Trehalose 6-phosphate -> D-Glucose 6-phosphate + D-glucose in the cytosol. trehalose-6-phosphate hydrolase (EC 3.2.1.93), encoded by IC68_RS11395.
- D-Glucose 6-phosphate + UDPglucose -> H+ + alpha,alpha-Trehalose 6-phosphate + UDP in the cytosol. alpha,alpha-trehalose-phosphate synthase (UDP-forming) (EC 2.4.1.15), encoded by IC68_RS19315 or IC68_RS39885.
- H2O + alpha,alpha-Trehalose 6-phosphate -> phosphate + Trehalose in the cytosol. trehalose-phosphatase (EC 3.1.3.12), encoded by IC68_RS19310.

Subsystem: Starch and sucrose metabolism